A KEGG organism pathway
Organism: Sphingomonas sanguinis (Prokaryotes > Bacteria > Alphaproteobacteria > Sphingomonas) (part 1 of 8)
The steps and any description are KEGG's general ones. This genome's genes are matched to them by orthology.

[Reaction sequence 1]
1) Acetyl-[acyl-carrier protein] + Malonyl-[acyl-carrier protein] <=> Acetoacetyl-[acp]. Acetyl-[acyl-carrier protein] + Malonyl-[acyl-carrier protein] <=> Acetoacetyl-[acp] + CO2 + Acyl-carrier protein (R04355, EC 2.3.1.179). Catalysed by 3-oxoacyl-[acyl-carrier-protein] synthase II: fabF (KV697_03505).
2) Acetoacetyl-[acp] <=> (3R)-3-Hydroxybutanoyl-[acyl-carrier protein]. (3R)-3-Hydroxybutanoyl-[acyl-carrier protein] + NADP+ <=> Acetoacetyl-[acp] + NADPH + H+ (R04533, EC 1.1.1.100). Catalysed by 3-oxoacyl-[acyl-carrier protein] reductase: KV697_00595, KV697_00925, fabG (KV697_03515), KV697_15695.
3) (3R)-3-Hydroxybutanoyl-[acyl-carrier protein] <=> But-2-enoyl-[acyl-carrier protein]. (3R)-3-Hydroxybutanoyl-[acyl-carrier protein] <=> But-2-enoyl-[acyl-carrier protein] + H2O (R04428, EC 4.2.1.59). Catalysed by 3-hydroxyacyl-[acyl-carrier-protein] dehydratase: fabZ (KV697_19205).
4) But-2-enoyl-[acyl-carrier protein] <=> Butyryl-[acp]. Butyryl-[acp] + NAD+ <=> But-2-enoyl-[acyl-carrier protein] + NADH + H+ (R04429, EC 1.3.1.9). Catalysed by enoyl-[acyl-carrier protein] reductase I: fabI (KV697_09015); enoyl-[acyl-carrier protein] reductase II: KV697_11945. Alternatively: Butyryl-[acp] + NADP+ <=> But-2-enoyl-[acyl-carrier protein] + NADPH + H+ (R04430, EC 1.3.1.10). Catalysed by enoyl-[acyl-carrier protein] reductase I: fabI.
5) Butyryl-[acp] + Malonyl-[acyl-carrier protein] <=> 3-Oxohexanoyl-[acp]. Butyryl-[acp] + Malonyl-[acyl-carrier protein] <=> 3-Oxohexanoyl-[acp] + CO2 + Acyl-carrier protein (R04952, EC 2.3.1.179). Catalysed by 3-oxoacyl-[acyl-carrier-protein] synthase II: fabF.
6) 3-Oxohexanoyl-[acp] <=> (3R)-3-Hydroxyhexanoyl-[acyl-carrier protein]. (3R)-3-Hydroxyhexanoyl-[acyl-carrier protein] + NADP+ <=> 3-Oxohexanoyl-[acp] + NADPH + H+ (R04953, EC 1.1.1.100). Catalysed by 3-oxoacyl-[acyl-carrier protein] reductase: KV697_00595, KV697_00925, fabG, KV697_15695.
7) (3R)-3-Hydroxyhexanoyl-[acyl-carrier protein] <=> trans-Hex-2-enoyl-[acp]. (3R)-3-Hydroxyhexanoyl-[acyl-carrier protein] <=> trans-Hex-2-enoyl-[acp] + H2O (R04954, EC 4.2.1.59). Catalysed by 3-hydroxyacyl-[acyl-carrier-protein] dehydratase: fabZ.
8) trans-Hex-2-enoyl-[acp] <=> Hexanoyl-[acp]. Hexanoyl-[acp] + NAD+ <=> trans-Hex-2-enoyl-[acp] + NADH + H+ (R04955, EC 1.3.1.9). Catalysed by enoyl-[acyl-carrier protein] reductase I: fabI; enoyl-[acyl-carrier protein] reductase II: KV697_11945. Alternatively: Hexanoyl-[acp] + NADP+ <=> trans-Hex-2-enoyl-[acp] + NADPH + H+ (R04956, EC 1.3.1.10). Catalysed by enoyl-[acyl-carrier protein] reductase I: fabI.
9) Hexanoyl-[acp] + Malonyl-[acyl-carrier protein] <=> 3-Oxooctanoyl-[acp]. Hexanoyl-[acp] + Malonyl-[acyl-carrier protein] <=> 3-Oxooctanoyl-[acp] + CO2 + Acyl-carrier protein (R04957, EC 2.3.1.179). Catalysed by 3-oxoacyl-[acyl-carrier-protein] synthase II: fabF.
10) 3-Oxooctanoyl-[acp] <=> (3R)-3-Hydroxyoctanoyl-[acyl-carrier protein]. (3R)-3-Hydroxyoctanoyl-[acyl-carrier protein] + NADP+ <=> 3-Oxooctanoyl-[acp] + NADPH + H+ (R04536, EC 1.1.1.100). Catalysed by 3-oxoacyl-[acyl-carrier protein] reductase: KV697_00595, KV697_00925, fabG, KV697_15695.
11) (3R)-3-Hydroxyoctanoyl-[acyl-carrier protein] <=> trans-Oct-2-enoyl-[acp]. (3R)-3-Hydroxyoctanoyl-[acyl-carrier protein] <=> trans-Oct-2-enoyl-[acp] + H2O (R04537, EC 4.2.1.59). Catalysed by 3-hydroxyacyl-[acyl-carrier-protein] dehydratase: fabZ.
12) trans-Oct-2-enoyl-[acp] <=> Octanoyl-[acp]. Octanoyl-[acp] + NAD+ <=> trans-Oct-2-enoyl-[acp] + NADH + H+ (R04958, EC 1.3.1.9). Catalysed by enoyl-[acyl-carrier protein] reductase I: fabI; enoyl-[acyl-carrier protein] reductase II: KV697_11945. Alternatively: Octanoyl-[acp] + NADP+ <=> trans-Oct-2-enoyl-[acp] + NADPH + H+ (R04959, EC 1.3.1.10). Catalysed by enoyl-[acyl-carrier protein] reductase I: fabI.
13) Octanoyl-[acp] + Malonyl-[acyl-carrier protein] <=> 3-Oxodecanoyl-[acp]. Octanoyl-[acp] + Malonyl-[acyl-carrier protein] <=> 3-Oxodecanoyl-[acp] + CO2 + Acyl-carrier protein (R04960, EC 2.3.1.179). Catalysed by 3-oxoacyl-[acyl-carrier-protein] synthase II: fabF.
14) 3-Oxodecanoyl-[acp] <=> (3R)-3-Hydroxydecanoyl-[acyl-carrier protein]. (3R)-3-Hydroxydecanoyl-[acyl-carrier protein] + NADP+ <=> 3-Oxodecanoyl-[acp] + NADPH (R04534, EC 1.1.1.100). Catalysed by 3-oxoacyl-[acyl-carrier protein] reductase: KV697_00595, KV697_00925, fabG, KV697_15695.
15) (3R)-3-Hydroxydecanoyl-[acyl-carrier protein] <=> trans-Dec-2-enoyl-[acp]. (3R)-3-Hydroxydecanoyl-[acyl-carrier protein] <=> trans-Dec-2-enoyl-[acp] + H2O (R04535, EC 4.2.1.59). Catalysed by 3-hydroxyacyl-[acyl-carrier-protein] dehydratase: fabZ.
16) trans-Dec-2-enoyl-[acp] <=> Decanoyl-[acp]. Decanoyl-[acp] + NAD+ <=> trans-Dec-2-enoyl-[acp] + NADH + H+ (R04961, EC 1.3.1.9). Catalysed by enoyl-[acyl-carrier protein] reductase I: fabI; enoyl-[acyl-carrier protein] reductase II: KV697_11945. Alternatively: Decanoyl-[acp] + NADP+ <=> trans-Dec-2-enoyl-[acp] + NADPH + H+ (R04962, EC 1.3.1.10). Catalysed by enoyl-[acyl-carrier protein] reductase I: fabI.
17) Decanoyl-[acp] + Malonyl-[acyl-carrier protein] <=> 3-Oxododecanoyl-[acp]. Decanoyl-[acp] + Malonyl-[acyl-carrier protein] <=> 3-Oxododecanoyl-[acp] + CO2 + Acyl-carrier protein (R04963, EC 2.3.1.179). Catalysed by 3-oxoacyl-[acyl-carrier-protein] synthase II: fabF.
18) 3-Oxododecanoyl-[acp] <=> (3R)-3-Hydroxydodecanoyl-[acyl-carrier protein]. (3R)-3-Hydroxydodecanoyl-[acyl-carrier protein] + NADP+ <=> 3-Oxododecanoyl-[acp] + NADPH + H+ (R04964, EC 1.1.1.100). Catalysed by 3-oxoacyl-[acyl-carrier protein] reductase: KV697_00595, KV697_00925, fabG, KV697_15695.
19) (3R)-3-Hydroxydodecanoyl-[acyl-carrier protein] <=> trans-Dodec-2-enoyl-[acp]. (3R)-3-Hydroxydodecanoyl-[acyl-carrier protein] <=> trans-Dodec-2-enoyl-[acp] + H2O (R04965, EC 4.2.1.59). Catalysed by 3-hydroxyacyl-[acyl-carrier-protein] dehydratase: fabZ.
20) trans-Dodec-2-enoyl-[acp] <=> Dodecanoyl-[acyl-carrier protein]. Dodecanoyl-[acyl-carrier protein] + NAD+ <=> trans-Dodec-2-enoyl-[acp] + NADH + H+ (R04724, EC 1.3.1.9). Catalysed by enoyl-[acyl-carrier protein] reductase I: fabI; enoyl-[acyl-carrier protein] reductase II: KV697_11945. Alternatively: Dodecanoyl-[acyl-carrier protein] + NADP+ <=> trans-Dodec-2-enoyl-[acp] + NADPH + H+ (R04725, EC 1.3.1.10). Catalysed by enoyl-[acyl-carrier protein] reductase I: fabI.
21) Dodecanoyl-[acyl-carrier protein] + Malonyl-[acyl-carrier protein] <=> 3-Oxotetradecanoyl-[acp]. Dodecanoyl-[acyl-carrier protein] + Malonyl-[acyl-carrier protein] <=> 3-Oxotetradecanoyl-[acp] + CO2 + Acyl-carrier protein (R04726, EC 2.3.1.179). Catalysed by 3-oxoacyl-[acyl-carrier-protein] synthase II: fabF.
22) 3-Oxotetradecanoyl-[acp] <=> (3R)-3-Hydroxytetradecanoyl-[acyl-carrier protein]. (3R)-3-Hydroxytetradecanoyl-[acyl-carrier protein] + NADP+ <=> 3-Oxotetradecanoyl-[acp] + NADPH + H+ (R04566, EC 1.1.1.100). Catalysed by 3-oxoacyl-[acyl-carrier protein] reductase: KV697_00595, KV697_00925, fabG, KV697_15695.
23) (3R)-3-Hydroxytetradecanoyl-[acyl-carrier protein] <=> trans-Tetradec-2-enoyl-[acp]. (3R)-3-Hydroxytetradecanoyl-[acyl-carrier protein] <=> trans-Tetradec-2-enoyl-[acp] + H2O (R04568, EC 4.2.1.59). Catalysed by 3-hydroxyacyl-[acyl-carrier-protein] dehydratase: fabZ.
24) trans-Tetradec-2-enoyl-[acp] <=> Tetradecanoyl-[acp]. Tetradecanoyl-[acp] + NAD+ <=> trans-Tetradec-2-enoyl-[acp] + NADH + H+ (R04966, EC 1.3.1.9). Catalysed by enoyl-[acyl-carrier protein] reductase I: fabI; enoyl-[acyl-carrier protein] reductase II: KV697_11945. Alternatively: Tetradecanoyl-[acp] + NADP+ <=> trans-Tetradec-2-enoyl-[acp] + NADPH + H+ (R04967, EC 1.3.1.10). Catalysed by enoyl-[acyl-carrier protein] reductase I: fabI.
25) Tetradecanoyl-[acp] + Malonyl-[acyl-carrier protein] <=> 3-Oxohexadecanoyl-[acp]. Tetradecanoyl-[acp] + Malonyl-[acyl-carrier protein] <=> 3-Oxohexadecanoyl-[acp] + CO2 + Acyl-carrier protein (R04968, EC 2.3.1.179). Catalysed by 3-oxoacyl-[acyl-carrier-protein] synthase II: fabF.
26) 3-Oxohexadecanoyl-[acp] <=> (3R)-3-Hydroxypalmitoyl-[acyl-carrier protein]. (3R)-3-Hydroxypalmitoyl-[acyl-carrier protein] + NADP+ <=> 3-Oxohexadecanoyl-[acp] + NADPH + H+ (R04543, EC 1.1.1.100). Catalysed by 3-oxoacyl-[acyl-carrier protein] reductase: KV697_00595, KV697_00925, fabG, KV697_15695.
27) (3R)-3-Hydroxypalmitoyl-[acyl-carrier protein] <=> trans-Hexadec-2-enoyl-[acp]. (3R)-3-Hydroxypalmitoyl-[acyl-carrier protein] <=> trans-Hexadec-2-enoyl-[acp] + H2O (R04544, EC 4.2.1.59). Catalysed by 3-hydroxyacyl-[acyl-carrier-protein] dehydratase: fabZ.
28) trans-Hexadec-2-enoyl-[acp] <=> Hexadecanoyl-[acp]. Hexadecanoyl-[acp] + NAD+ <=> trans-Hexadec-2-enoyl-[acp] + NADH + H+ (R04969, EC 1.3.1.9). Catalysed by enoyl-[acyl-carrier protein] reductase I: fabI; enoyl-[acyl-carrier protein] reductase II: KV697_11945. Alternatively: Hexadecanoyl-[acp] + NADP+ <=> trans-Hexadec-2-enoyl-[acp] + NADPH + H+ (R04970, EC 1.3.1.10). Catalysed by enoyl-[acyl-carrier protein] reductase I: fabI.

[Reaction sequence 2]
1) Acetyl-CoA + Oxaloacetate <=> Citrate. Citrate + CoA <=> Acetyl-CoA + H2O + Oxaloacetate (R00351, EC 2.3.3.1). Catalysed by citrate synthase: KV697_04055.
2) Citrate <=> Isocitrate. Citrate <=> cis-Aconitate + H2O (R01325, EC 4.2.1.3). Catalysed by aconitate hydratase A / 2-methylisocitrate dehydratase: acnA (KV697_06470). Then: Isocitrate <=> cis-Aconitate + H2O (R01900, EC 4.2.1.3). Catalysed by aconitate hydratase A / 2-methylisocitrate dehydratase: acnA. Alternatively: Citrate <=> Isocitrate (R01324, EC 4.2.1.3). Catalysed by aconitate hydratase A / 2-methylisocitrate dehydratase: acnA.
3) Isocitrate <=> 2-Oxoglutarate. Isocitrate + NADP+ <=> Oxalosuccinate + NADPH + H+ (R01899, EC 1.1.1.42). Catalysed by isocitrate dehydrogenase: KV697_19135. Then: Oxalosuccinate <=> 2-Oxoglutarate + CO2 (R00268, EC 1.1.1.42). Catalysed by isocitrate dehydrogenase: KV697_19135. Alternatively: Isocitrate + NADP+ <=> 2-Oxoglutarate + CO2 + NADPH + H+ (R00267, EC 1.1.1.42). Catalysed by isocitrate dehydrogenase: KV697_19135.
4) 2-Oxoglutarate + Enzyme N6-(lipoyl)lysine => [Dihydrolipoyllysine-residue succinyltransferase] S-succinyldihydrolipoyllysine. 2-Oxoglutarate + Thiamin diphosphate <=> 3-Carboxy-1-hydroxypropyl-ThPP + CO2 (R00621, EC 1.2.4.2). Catalysed by 2-oxoglutarate dehydrogenase E1 component: KV697_07810. Then: 3-Carboxy-1-hydroxypropyl-ThPP + Enzyme N6-(lipoyl)lysine <=> [Dihydrolipoyllysine-residue succinyltransferase] S-succinyldihydrolipoyllysine + Thiamin diphosphate (R03316, EC 1.2.4.2). Catalysed by 2-oxoglutarate dehydrogenase E1 component: KV697_07810. Alternatively: 2-Oxoglutarate + Enzyme N6-(lipoyl)lysine <=> [Dihydrolipoyllysine-residue succinyltransferase] S-succinyldihydrolipoyllysine + CO2 (R01700, EC 1.2.4.2). Catalysed by 2-oxoglutarate dehydrogenase E1 component: KV697_07810.
5) [Dihydrolipoyllysine-residue succinyltransferase] S-succinyldihydrolipoyllysine => Succinyl-CoA + Enzyme N6-(dihydrolipoyl)lysine. Succinyl-CoA + Enzyme N6-(dihydrolipoyl)lysine <=> CoA + [Dihydrolipoyllysine-residue succinyltransferase] S-succinyldihydrolipoyllysine (R02570, EC 2.3.1.61). Catalysed by 2-oxoglutarate dehydrogenase E2 component (dihydrolipoamide succinyltransferase): odhB (KV697_07805).
6) Enzyme N6-(dihydrolipoyl)lysine <=> Enzyme N6-(lipoyl)lysine. Enzyme N6-(dihydrolipoyl)lysine + NAD+ <=> Enzyme N6-(lipoyl)lysine + NADH + H+ (R07618, EC 1.8.1.4). Catalysed by dihydrolipoyl dehydrogenase: lpdA (KV697_05815), lpdA (KV697_07800).
7) Succinyl-CoA <=> Succinate. ATP + Succinate + CoA <=> ADP + Orthophosphate + Succinyl-CoA (R00405, EC 6.2.1.5). Catalysed by succinyl-CoA synthetase alpha subunit: sucD (KV697_07815); succinyl-CoA synthetase beta subunit: sucC (KV697_12235). Alternatively: Succinyl-CoA + Acetate <=> Acetyl-CoA + Succinate (R10343, EC 2.8.3.18). Catalysed by succinyl-CoA:acetate CoA-transferase: KV697_11390.
8) Succinate <=> Fumarate. Quinone + Succinate <=> Hydroquinone + Fumarate (R02164, EC 1.3.5.1). Catalysed by succinate dehydrogenase flavoprotein subunit: sdhA (KV697_15675); succinate dehydrogenase iron-sulfur subunit: KV697_07835; succinate dehydrogenase cytochrome b subunit: sdhC (KV697_14005), sdhC (KV697_15685); succinate dehydrogenase membrane anchor subunit: sdhD (KV697_15680).
9) Fumarate <=> (S)-Malate. (S)-Malate <=> Fumarate + H2O (R01082, EC 4.2.1.2). Catalysed by fumarate hydratase, class I: KV697_08395; fumarate hydratase, class II: fumC (KV697_07000).
10) (S)-Malate <=> Oxaloacetate. (S)-Malate + NAD+ <=> Oxaloacetate + NADH + H+ (R00342, EC 1.1.1.37). Catalysed by malate dehydrogenase: mdh (KV697_07825). Alternatively: (S)-Malate + Quinone <=> Oxaloacetate + Hydroquinone (R00361, EC 1.1.5.4). Catalysed by malate dehydrogenase (quinone): mqo (KV697_05135).

[Reaction sequence 3 (genes listed for only part of it)]
1) GTP <=> Formamidopyrimidine nucleoside triphosphate. GTP + H2O <=> Formamidopyrimidine nucleoside triphosphate (R00428, EC 3.5.4.16). Catalysed by GTP cyclohydrolase IA: folE (KV697_05475).
2) Formamidopyrimidine nucleoside triphosphate <=> 2,5-Diaminopyrimidine nucleoside triphosphate. Formamidopyrimidine nucleoside triphosphate + H2O <=> 2,5-Diaminopyrimidine nucleoside triphosphate + Formate (R05046, EC 3.5.4.16). Catalysed by GTP cyclohydrolase IA: folE.
3) 2,5-Diaminopyrimidine nucleoside triphosphate <=> 2,5-Diamino-6-(5'-triphosphoryl-3',4'-trihydroxy-2'-oxopentyl)-amino-4-oxopyrimidine (R05048, EC 3.5.4.16). Catalysed by GTP cyclohydrolase IA: folE.
4) 2,5-Diamino-6-(5'-triphosphoryl-3',4'-trihydroxy-2'-oxopentyl)-amino-4-oxopyrimidine <=> 7,8-Dihydroneopterin 3'-triphosphate. 7,8-Dihydroneopterin 3'-triphosphate + H2O <=> 2,5-Diamino-6-(5'-triphosphoryl-3',4'-trihydroxy-2'-oxopentyl)-amino-4-oxopyrimidine (R04639, EC 3.5.4.16). Catalysed by GTP cyclohydrolase IA: folE.
5) 7,8-Dihydroneopterin 3'-triphosphate <=> Dihydroneopterin phosphate. Reaction R04638. No gene is listed for this step.
6) Dihydroneopterin phosphate <=> 7,8-Dihydroneopterin. Reaction R04621. No gene is listed for this step.
* Alternative to steps 5-6: 7,8-Dihydroneopterin 3'-triphosphate <=> 7,8-Dihydroneopterin. 7,8-Dihydroneopterin 3'-triphosphate + 3 H2O <=> 7,8-Dihydroneopterin + 3 Orthophosphate (R04620, EC 3.1.3.1). Catalysed by alkaline phosphatase D: family.
7) 7,8-Dihydroneopterin <=> 6-(Hydroxymethyl)-7,8-dihydropterin. 7,8-Dihydroneopterin <=> Glycolaldehyde + 6-(Hydroxymethyl)-7,8-dihydropterin (R03504, EC 4.1.2.25). Catalysed by 7,8-dihydroneopterin aldolase/epimerase/oxygenase: KV697_05465, KV697_16395, folB (KV697_17885).
8) 6-(Hydroxymethyl)-7,8-dihydropterin <=> 6-Hydroxymethyl-7,8-dihydropterin diphosphate. ATP + 6-(Hydroxymethyl)-7,8-dihydropterin <=> AMP + 6-Hydroxymethyl-7,8-dihydropterin diphosphate (R03503, EC 2.7.6.3). Catalysed by 2-amino-4-hydroxy-6-hydroxymethyldihydropteridine diphosphokinase: folK (KV697_09670).
9) From the product of step 7: 6-(Hydroxymethyl)-7,8-dihydropterin <=> Dihydropteroate. 6-(Hydroxymethyl)-7,8-dihydropterin + 4-Aminobenzoate <=> Dihydropteroate + H2O (R03066, EC 2.5.1.15). Catalysed by dihydropteroate synthase: folP (KV697_10310).
10) From the product of step 8: 6-Hydroxymethyl-7,8-dihydropterin diphosphate <=> Dihydropteroate. 6-Hydroxymethyl-7,8-dihydropterin diphosphate + 4-Aminobenzoate <=> Diphosphate + Dihydropteroate (R03067, EC 2.5.1.15). Catalysed by dihydropteroate synthase: folP.
11) Dihydropteroate <=> Dihydrofolate. ATP + Dihydropteroate + L-Glutamate <=> ADP + Orthophosphate + Dihydrofolate (R02237, EC 6.3.2.12, 6.3.2.17). Catalysed by dihydrofolate synthase / folylpolyglutamate synthase: KV697_02390.
12) Dihydrofolate <=> Tetrahydrofolate. Tetrahydrofolate + NAD+ <=> Dihydrofolate + NADH + H+ (R00936, EC 1.5.1.3). Catalysed by dihydrofolate reductase: KV697_16070. Alternatively: Tetrahydrofolate + NADP+ <=> Dihydrofolate + NADPH + H+ (R00939, EC 1.5.1.3). Catalysed by dihydrofolate reductase: KV697_16070.

[Reaction sequence 4]
1) beta-D-Glucose 6-phosphate <=> D-Glucono-1,5-lactone 6-phosphate. beta-D-Glucose 6-phosphate + NADP+ <=> D-Glucono-1,5-lactone 6-phosphate + NADPH + H+ (R02736, EC 1.1.1.363, 1.1.1.49). Catalysed by glucose-6-phosphate 1-dehydrogenase: zwf (KV697_03465). Alternatively: beta-D-Glucose 6-phosphate + NAD+ <=> D-Glucono-1,5-lactone 6-phosphate + NADH + H+ (R10907, EC 1.1.1.363). Catalysed by glucose-6-phosphate 1-dehydrogenase: zwf.
2) D-Glucono-1,5-lactone 6-phosphate <=> 6-Phospho-D-gluconate. D-Glucono-1,5-lactone 6-phosphate + H2O <=> 6-Phospho-D-gluconate (R02035, EC 3.1.1.31). Catalysed by 6-phosphogluconolactonase: pgl (KV697_03470); 6-phosphogluconolactonase: KV697_08285.
3) 6-Phospho-D-gluconate <=> D-Ribulose 5-phosphate. 6-Phospho-D-gluconate + NADP+ <=> D-Ribulose 5-phosphate + CO2 + NADPH + H+ (R01528, EC 1.1.1.44). Catalysed by 6-phosphogluconate dehydrogenase: gnd (KV697_06405). Alternatively: 6-Phospho-D-gluconate + NAD+ <=> D-Ribulose 5-phosphate + CO2 + NADH + H+ (R10221, EC 1.1.1.343). Catalysed by 6-phosphogluconate dehydrogenase: gnd.
4) D-Ribulose 5-phosphate <=> D-Xylulose 5-phosphate (R01529, EC 5.1.3.1). Catalysed by ribulose-phosphate 3-epimerase: rpe (KV697_12890).
5) From the product of step 3: D-Ribulose 5-phosphate <=> D-Ribose 5-phosphate. D-Ribose 5-phosphate <=> D-Ribulose 5-phosphate (R01056, EC 5.3.1.6). Catalysed by ribose 5-phosphate isomerase A: rpiA (KV697_06420); ribose 5-phosphate isomerase B: rpiB (KV697_09750).
6) D-Ribose 5-phosphate + D-Xylulose 5-phosphate <=> Sedoheptulose 7-phosphate + D-Glyceraldehyde 3-phosphate. Sedoheptulose 7-phosphate + D-Glyceraldehyde 3-phosphate <=> D-Ribose 5-phosphate + D-Xylulose 5-phosphate (R01641, EC 2.2.1.1). Catalysed by transketolase: tkt (KV697_06415).
7) Sedoheptulose 7-phosphate + D-Glyceraldehyde 3-phosphate <=> D-Erythrose 4-phosphate + D-Fructose 6-phosphate (R08575, EC 2.2.1.2). Catalysed by transaldolase: tal (KV697_06410).
8) D-Erythrose 4-phosphate + D-Xylulose 5-phosphate <=> D-Fructose 6-phosphate + D-Glyceraldehyde 3-phosphate. D-Fructose 6-phosphate + D-Glyceraldehyde 3-phosphate <=> D-Erythrose 4-phosphate + D-Xylulose 5-phosphate (R01067, EC 2.2.1.1). Catalysed by transketolase: tkt.
9) D-Fructose 6-phosphate <=> alpha-D-Glucose 6-phosphate. alpha-D-Glucose 6-phosphate <=> D-Fructose 6-phosphate (R13199, EC 5.3.1.9). Catalysed by glucose-6-phosphate isomerase: pgi (KV697_07555).
10) alpha-D-Glucose 6-phosphate <=> beta-D-Glucose 6-phosphate (R02739, EC 5.3.1.9). Catalysed by glucose-6-phosphate isomerase: pgi.

[Reaction sequence 5]
1) Pyruvate <=> (S)-2-Acetolactate. (S)-2-Acetolactate + CO2 <=> 2 Pyruvate (R00226, EC 2.2.1.6). Catalysed by acetolactate synthase I/II/III large subunit: KV697_05430, KV697_18720; acetolactate synthase I/III small subunit: ilvN (KV697_05435).
2) (S)-2-Acetolactate <=> 3-Hydroxy-3-methyl-2-oxobutanoic acid (R05071, EC 1.1.1.86). Catalysed by ketol-acid reductoisomerase: ilvC (KV697_05440).
3) 3-Hydroxy-3-methyl-2-oxobutanoic acid => (R)-2,3-Dihydroxy-3-methylbutanoate. (R)-2,3-Dihydroxy-3-methylbutanoate + NADP+ <=> 3-Hydroxy-3-methyl-2-oxobutanoic acid + NADPH + H+ (R04440, EC 1.1.1.86). Catalysed by ketol-acid reductoisomerase: ilvC.
* Alternative to steps 2-3: (S)-2-Acetolactate => (R)-2,3-Dihydroxy-3-methylbutanoate. (R)-2,3-Dihydroxy-3-methylbutanoate + NADP+ <=> (S)-2-Acetolactate + NADPH + H+ (R04439, EC 1.1.1.86). Catalysed by ketol-acid reductoisomerase: ilvC.
4) (R)-2,3-Dihydroxy-3-methylbutanoate <=> 3-Methyl-2-oxobutanoic acid. (R)-2,3-Dihydroxy-3-methylbutanoate <=> 3-Methyl-2-oxobutanoic acid + H2O (R04441, EC 4.2.1.9). Catalysed by dihydroxy-acid dehydratase: ilvD (KV697_02780).
5) 3-Methyl-2-oxobutanoic acid <=> L-Valine. L-Valine + 2-Oxoglutarate <=> 3-Methyl-2-oxobutanoic acid + L-Glutamate (R01214, EC 2.6.1.42). Catalysed by branched-chain amino acid aminotransferase: KV697_19385.
6) New starting compound: 2-Oxobutanoate <=> (S)-2-Aceto-2-hydroxybutanoate. Pyruvate + 2-Oxobutanoate <=> (S)-2-Aceto-2-hydroxybutanoate + CO2 (R08648, EC 2.2.1.6). Catalysed by acetolactate synthase I/II/III large subunit: KV697_05430, KV697_18720; acetolactate synthase I/III small subunit: ilvN.
7) (S)-2-Aceto-2-hydroxybutanoate <=> (R)-3-Hydroxy-3-methyl-2-oxopentanoate (R05069, EC 1.1.1.86). Catalysed by ketol-acid reductoisomerase: ilvC.
8) (R)-3-Hydroxy-3-methyl-2-oxopentanoate => (R)-2,3-Dihydroxy-3-methylpentanoate. (R)-2,3-Dihydroxy-3-methylpentanoate + NADP+ <=> (R)-3-Hydroxy-3-methyl-2-oxopentanoate + NADPH + H+ (R05068, EC 1.1.1.86). Catalysed by ketol-acid reductoisomerase: ilvC.
9) (R)-2,3-Dihydroxy-3-methylpentanoate <=> (S)-3-Methyl-2-oxopentanoic acid. (R)-2,3-Dihydroxy-3-methylpentanoate <=> (S)-3-Methyl-2-oxopentanoic acid + H2O (R05070, EC 4.2.1.9). Catalysed by dihydroxy-acid dehydratase: ilvD.
10) (S)-3-Methyl-2-oxopentanoic acid <=> L-Isoleucine. L-Isoleucine + 2-Oxoglutarate <=> (S)-3-Methyl-2-oxopentanoic acid + L-Glutamate (R02199, EC 2.6.1.42). Catalysed by branched-chain amino acid aminotransferase: KV697_19385.

[Reaction sequence 6]
1) 5-Phospho-alpha-D-ribose 1-diphosphate + L-Glutamine <=> 5-Phosphoribosylamine. 5-Phosphoribosylamine + Diphosphate + L-Glutamate <=> L-Glutamine + 5-Phospho-alpha-D-ribose 1-diphosphate + H2O (R01072, EC 2.4.2.14). Catalysed by amidophosphoribosyltransferase: purF (KV697_01115).
2) 5-Phosphoribosylamine <=> 5'-Phosphoribosylglycinamide. ATP + 5-Phosphoribosylamine + Glycine <=> ADP + Orthophosphate + 5'-Phosphoribosylglycinamide (R04144, EC 6.3.4.13). Catalysed by phosphoribosylamine---glycine ligase: purD (KV697_14950).
3) 5'-Phosphoribosylglycinamide <=> 5'-Phosphoribosyl-N-formylglycinamide. 10-Formyltetrahydrofolate + 5'-Phosphoribosylglycinamide <=> Tetrahydrofolate + 5'-Phosphoribosyl-N-formylglycinamide (R04325, EC 2.1.2.2). Catalysed by phosphoribosylglycinamide formyltransferase 1: purN (KV697_02620).
4) 5'-Phosphoribosyl-N-formylglycinamide <=> 2-(Formamido)-N1-(5'-phosphoribosyl)acetamidine. ATP + 5'-Phosphoribosyl-N-formylglycinamide + L-Glutamine + H2O <=> ADP + Orthophosphate + 2-(Formamido)-N1-(5'-phosphoribosyl)acetamidine + L-Glutamate (R04463, EC 6.3.5.3). Catalysed by phosphoribosylformylglycinamidine synthase subunit PurS: purS (KV697_16345); phosphoribosylformylglycinamidine synthase subunit PurQ / glutaminase: purQ (KV697_16340); phosphoribosylformylglycinamidine synthase subunit PurL: purL (KV697_01830).
5) 2-(Formamido)-N1-(5'-phosphoribosyl)acetamidine <=> Aminoimidazole ribotide. ATP + 2-(Formamido)-N1-(5'-phosphoribosyl)acetamidine <=> ADP + Orthophosphate + Aminoimidazole ribotide (R04208, EC 6.3.3.1). Catalysed by phosphoribosylformylglycinamidine cyclo-ligase: purM (KV697_02615).
6) Aminoimidazole ribotide <=> 5-Carboxyamino-1-(5-phospho-D-ribosyl)imidazole. ATP + Aminoimidazole ribotide + HCO3- <=> ADP + Orthophosphate + 5-Carboxyamino-1-(5-phospho-D-ribosyl)imidazole (R07404, EC 6.3.4.18). Catalysed by 5-(carboxyamino)imidazole ribonucleotide synthase: KV697_15015.
7) 5-Carboxyamino-1-(5-phospho-D-ribosyl)imidazole <=> 1-(5-Phospho-D-ribosyl)-5-amino-4-imidazolecarboxylate (R07405, EC 5.4.99.18). Catalysed by 5-(carboxyamino)imidazole ribonucleotide mutase: purE (KV697_15020).
8) 1-(5-Phospho-D-ribosyl)-5-amino-4-imidazolecarboxylate <=> 1-(5'-Phosphoribosyl)-5-amino-4-(N-succinocarboxamide)-imidazole. ATP + 1-(5-Phospho-D-ribosyl)-5-amino-4-imidazolecarboxylate + L-Aspartate <=> ADP + Orthophosphate + 1-(5'-Phosphoribosyl)-5-amino-4-(N-succinocarboxamide)-imidazole (R04591, EC 6.3.2.6). Catalysed by phosphoribosylaminoimidazole-succinocarboxamide synthase: KV697_16350.
9) 1-(5'-Phosphoribosyl)-5-amino-4-(N-succinocarboxamide)-imidazole <=> 1-(5'-Phosphoribosyl)-5-amino-4-imidazolecarboxamide. 1-(5'-Phosphoribosyl)-5-amino-4-(N-succinocarboxamide)-imidazole <=> Fumarate + 1-(5'-Phosphoribosyl)-5-amino-4-imidazolecarboxamide (R04559, EC 4.3.2.2). Catalysed by adenylosuccinate lyase: purB (KV697_06730).
10) 1-(5'-Phosphoribosyl)-5-amino-4-imidazolecarboxamide <=> 1-(5'-Phosphoribosyl)-5-formamido-4-imidazolecarboxamide. 10-Formyltetrahydrofolate + 1-(5'-Phosphoribosyl)-5-amino-4-imidazolecarboxamide <=> Tetrahydrofolate + 1-(5'-Phosphoribosyl)-5-formamido-4-imidazolecarboxamide (R04560, EC 2.1.2.3). Catalysed by phosphoribosylaminoimidazolecarboxamide formyltransferase / IMP cyclohydrolase: purH (KV697_12900).
11) 1-(5'-Phosphoribosyl)-5-formamido-4-imidazolecarboxamide <=> IMP. IMP + H2O <=> 1-(5'-Phosphoribosyl)-5-formamido-4-imidazolecarboxamide (R01127, EC 3.5.4.10). Catalysed by phosphoribosylaminoimidazolecarboxamide formyltransferase / IMP cyclohydrolase: purH.

[Reaction sequence 7]
1) Uroporphyrinogen III <=> Precorrin 2. 2 S-Adenosyl-L-methionine + Uroporphyrinogen III <=> 2 S-Adenosyl-L-homocysteine + Precorrin 2 (R03194, EC 2.1.1.107). Catalysed by uroporphyrin-III C-methyltransferase / precorrin-2 dehydrogenase / sirohydrochlorin ferrochelatase: KV697_14560; uroporphyrin-III C-methyltransferase: cobA (KV697_07055), cobA (KV697_14270), cobA (KV697_16485).
2) Precorrin 2 <=> Precorrin 3A. S-Adenosyl-L-methionine + Precorrin 2 <=> S-Adenosyl-L-homocysteine + Precorrin 3A + H+ (R03948, EC 2.1.1.130). Catalysed by precorrin-2/cobalt-factor-2 C20-methyltransferase: KV697_07090.
3) Precorrin 3A <=> Precorrin 3B. Precorrin 3A + Oxygen + NADH + H+ <=> Precorrin 3B + NAD+ + H2O (R05217, EC 1.14.13.83). Catalysed by precorrin-3B synthase: KV697_07100.
4) Precorrin 3B <=> Precorrin 4. S-Adenosyl-L-methionine + Precorrin 3B <=> S-Adenosyl-L-homocysteine + Precorrin 4 (R05180, EC 2.1.1.131). Catalysed by precorrin-3B C17-methyltransferase / cobalt-factor III methyltransferase: cobJ (KV697_07085).
5) Precorrin 4 <=> Precorrin 5. S-Adenosyl-L-methionine + Precorrin 4 <=> S-Adenosyl-L-homocysteine + Precorrin 5 (R05181, EC 2.1.1.133). Catalysed by precorrin-4/cobalt-precorrin-4 C11-methyltransferase: cobM (KV697_07065).
6) Precorrin 5 <=> Precorrin 6X. Precorrin 6X + Acetate + S-Adenosyl-L-homocysteine <=> Precorrin 5 + S-Adenosyl-L-methionine + H2O (R05219, EC 2.1.1.152). Catalysed by precorrin-6A synthase: cobF (KV697_07050).
7) Precorrin 6X <=> Precorrin 6Y. Precorrin 6Y + NADP+ <=> Precorrin 6X + NADPH + H+ (R05150, EC 1.3.1.54). Catalysed by precorrin-6A/cobalt-precorrin-6A reductase: KV697_07080.
8) Precorrin 6Y <=> Precorrin 8X. 2 S-Adenosyl-L-methionine + Precorrin 6Y <=> 2 S-Adenosyl-L-homocysteine + Precorrin 8X + CO2 (R05149, EC 2.1.1.132). Catalysed by precorrin-6B C5,15-methyltransferase / cobalt-precorrin-6B C5,C15-methyltransferase: cbiE (KV697_07075).
9) Precorrin 8X <=> Hydrogenobyrinate (R05177, EC 5.4.99.61). Catalysed by precorrin-8X/cobalt-precorrin-8 methylmutase: KV697_07095.
10) Hydrogenobyrinate <=> Hydrogenobyrinate a,c diamide. Hydrogenobyrinate + 2 L-Glutamine + 2 ATP + 2 H2O <=> Hydrogenobyrinate a,c diamide + 2 Orthophosphate + 2 L-Glutamate + 2 ADP (R05224, EC 6.3.5.9). Catalysed by cobyrinic acid a,c-diamide synthase: KV697_07060.
11) Hydrogenobyrinate a,c diamide <=> Cob(II)yrinate a,c diamide. Hydrogenobyrinate a,c diamide + Cobalt ion + ATP + H2O <=> Cob(II)yrinate a,c diamide + Orthophosphate + ADP + H+ (R05227, EC 6.6.1.2). Catalysed by cobaltochelatase CobN: cobN (KV697_07105); cobaltochelatase CobS: cobS (KV697_15080); cobaltochelatase CobT: cobT (KV697_15075).

[Reaction sequence 8]
1) 5-Phospho-alpha-D-ribose 1-diphosphate <=> 1-(5-Phospho-D-ribosyl)-ATP. 1-(5-Phospho-D-ribosyl)-ATP + Diphosphate <=> ATP + 5-Phospho-alpha-D-ribose 1-diphosphate (R01071, EC 2.4.2.17). Catalysed by ATP phosphoribosyltransferase: hisG (KV697_15160); ATP phosphoribosyltransferase regulatory subunit: KV697_09045.
2) 1-(5-Phospho-D-ribosyl)-ATP <=> Phosphoribosyl-AMP. 1-(5-Phospho-D-ribosyl)-ATP + H2O <=> Phosphoribosyl-AMP + Diphosphate (R04035, EC 3.6.1.31). Catalysed by phosphoribosyl-ATP pyrophosphohydrolase: KV697_08570.
3) Phosphoribosyl-AMP <=> 5-(5-Phospho-D-ribosylaminoformimino)-1-(5-phosphoribosyl)-imidazole-4-carboxamide. Phosphoribosyl-AMP + H2O <=> 5-(5-Phospho-D-ribosylaminoformimino)-1-(5-phosphoribosyl)-imidazole-4-carboxamide (R04037, EC 3.5.4.19). Catalysed by phosphoribosyl-AMP cyclohydrolase: hisI (KV697_01125).
4) 5-(5-Phospho-D-ribosylaminoformimino)-1-(5-phosphoribosyl)-imidazole-4-carboxamide <=> N-(5'-Phospho-D-1'-ribulosylformimino)-5-amino-1-(5''-phospho-D-ribosyl)-4-imidazolecarboxamide (R04640, EC 5.3.1.16). Catalysed by phosphoribosylformimino-5-aminoimidazole carboxamide ribotide isomerase: hisA (KV697_08555).

This pathway is Metabolic pathways - Sphingomonas sanguinis.
KEGG pathway ssag01100
Class: Pathway map
